# Nucleotide metabolism - Arabidopsis thaliana (thale cress)
KEGG pathway ath01232
Organism: Arabidopsis thaliana (thale cress) (Eukaryotes > Plants > Eudicots > Mustard family)
Class: Pathway map

## Deoxyribonucleotide biosynthesis, ADP/GDP/CDP/UDP => dATP/dGTP/dCTP/dUTP (module M00053, complete in this genome)
1) ADP => dADP. dADP + Thioredoxin disulfide + H2O <=> Thioredoxin + ADP (R02017, EC 1.17.4.1). Catalysed by ribonucleoside-diphosphate reductase subunit M1: RNR1 (AT2G21790); ribonucleoside-diphosphate reductase subunit M2: RNR2A (AT3G23580), TSO2 (AT3G27060).
2) dADP <=> dATP. ATP + dADP <=> ADP + dATP (R01137, EC 2.7.4.6). Catalysed by nucleoside-diphosphate kinase: NDPK1 (AT4G09320), NDPK3 (AT4G11010), AT4G23900, NDPK2 (AT5G63310).
3) New starting compound: GDP => dGDP. dGDP + Thioredoxin disulfide + H2O <=> GDP + Thioredoxin (R02019, EC 1.17.4.1). Catalysed by ribonucleoside-diphosphate reductase subunit M1: RNR1; ribonucleoside-diphosphate reductase subunit M2: RNR2A, TSO2.
4) dGDP <=> dGTP. ATP + dGDP <=> ADP + dGTP (R01857, EC 2.7.4.6). Catalysed by nucleoside-diphosphate kinase: NDPK1, NDPK3, AT4G23900, NDPK2.
5) New starting compound: CDP => dCDP. dCDP + Thioredoxin disulfide + H2O <=> Thioredoxin + CDP (R02024, EC 1.17.4.1). Catalysed by ribonucleoside-diphosphate reductase subunit M1: RNR1; ribonucleoside-diphosphate reductase subunit M2: RNR2A, TSO2.
6) dCDP <=> dCTP. ATP + dCDP <=> ADP + dCTP (R02326, EC 2.7.4.6). Catalysed by nucleoside-diphosphate kinase: NDPK1, NDPK3, AT4G23900, NDPK2.
7) New starting compound: UDP <=> dUDP. dUDP + Thioredoxin disulfide + H2O <=> Thioredoxin + UDP (R02018, EC 1.17.4.1). Catalysed by ribonucleoside-diphosphate reductase subunit M1: RNR1; ribonucleoside-diphosphate reductase subunit M2: RNR2A, TSO2.
8) dUDP <=> dUTP. ATP + dUDP <=> ADP + dUTP (R02331, EC 2.7.4.6). Catalysed by nucleoside-diphosphate kinase: NDPK1, NDPK3, AT4G23900, NDPK2.

## Pyrimidine deoxyribonucleotide biosynthesis, UDP => dTTP (module M00938, complete in this genome)
1) UDP <=> dUDP. Reaction R02018 (RNR1, RNR2A, TSO2), as in step 7 of module M00053.
2) dUDP <=> dUTP. Reaction R02331 (NDPK1, NDPK3, AT4G23900, NDPK2), as in step 8 of module M00053.
3) dUTP => dUMP. dUTP + H2O <=> dUMP + Diphosphate (R02100, EC 3.6.1.23). Catalysed by dUTP diphosphatase: DUT1 (AT3G46940).
4) dUMP => dTMP. dUMP + 5,10-Methylenetetrahydrofolate <=> Dihydrofolate + dTMP (R02101, EC 2.1.1.45). Catalysed by dihydrofolate reductase / thymidylate synthase: THY-1 (AT2G16370), AT2G21550, THY-2 (AT4G34570).
5) dTMP => dTDP. ATP + dTMP <=> ADP + dTDP (R02094, EC 2.7.4.9). Catalysed by dTMP kinase: ZEU1 (AT5G59440).
6) dTDP <=> dTTP. ATP + dTDP <=> ADP + dTTP (R02093, EC 2.7.4.6). Catalysed by nucleoside-diphosphate kinase: NDPK1, NDPK3, AT4G23900, NDPK2.

## Guanine ribonucleotide biosynthesis, IMP => GDP,GTP (module M00050, complete in this genome)
1) IMP => Xanthosine 5'-phosphate. IMP + NAD+ + H2O <=> Xanthosine 5'-phosphate + NADH + H+ (R01130, EC 1.1.1.205). Catalysed by IMP dehydrogenase: AT1G16350, AT1G79470.
2) Xanthosine 5'-phosphate => GMP. ATP + Xanthosine 5'-phosphate + Ammonia <=> AMP + Diphosphate + GMP (R01230, EC 6.3.5.2). Catalysed by GMP synthase (glutamine-hydrolysing): AT1G63660. Alternatively: ATP + Xanthosine 5'-phosphate + L-Glutamine + H2O <=> AMP + Diphosphate + GMP + L-Glutamate (R01231, EC 6.3.5.2). Catalysed by GMP synthase (glutamine-hydrolysing): AT1G63660.
3) GMP <=> GDP. ATP + GMP <=> ADP + GDP (R00332, EC 2.7.4.8). Catalysed by guanylate kinase: GK-1 (AT2G41880), AT3G06200, AGK2 (AT3G57550).
4) GDP <=> GTP. ATP + GDP <=> ADP + GTP (R00330, EC 2.7.4.6). Catalysed by nucleoside-diphosphate kinase: NDPK1, NDPK3, AT4G23900, NDPK2.

## Pyrimidine ribonucleotide biosynthesis, UMP => UDP/UTP,CDP/CTP (module M00052, complete in this genome)
1) UMP <=> UDP. ATP + UMP <=> ADP + UDP (R00158, EC 2.7.4.14, 2.7.4.22). Catalysed by uridylate kinase: AT3G18680; UMP-CMP kinase: AT3G60180, AT4G25280, PYR6 (AT5G26667).
2) UDP <=> UTP. ATP + UDP <=> ADP + UTP (R00156, EC 2.7.4.6). Catalysed by nucleoside-diphosphate kinase: NDPK1, NDPK3, AT4G23900, NDPK2.
3) UTP => CTP. ATP + UTP + Ammonia <=> ADP + Orthophosphate + CTP (R00571, EC 6.3.4.2). Catalysed by CTP synthase: AT1G30820, AT2G34890, emb2742 (AT3G12670), AT4G02120, AT4G20320. Alternatively: ATP + UTP + L-Glutamine + H2O <=> ADP + Orthophosphate + CTP + L-Glutamate (R00573, EC 6.3.4.2). Catalysed by CTP synthase: AT1G30820, AT2G34890, emb2742, AT4G02120, AT4G20320.
4) CTP <=> CDP. ATP + CDP <=> ADP + CTP (R00570, EC 2.7.4.6). Catalysed by nucleoside-diphosphate kinase: NDPK1, NDPK3, AT4G23900, NDPK2.

## Adenine ribonucleotide biosynthesis, IMP => ADP,ATP (module M00049, complete in this genome)
1) IMP => N6-(1,2-Dicarboxyethyl)-AMP. GTP + IMP + L-Aspartate <=> GDP + Orthophosphate + N6-(1,2-Dicarboxyethyl)-AMP (R01135, EC 6.3.4.4). Catalysed by adenylosuccinate synthase: ADSS (AT3G57610).
2) N6-(1,2-Dicarboxyethyl)-AMP => AMP. N6-(1,2-Dicarboxyethyl)-AMP <=> Fumarate + AMP (R01083, EC 4.3.2.2). Catalysed by adenylosuccinate lyase: AT1G36280, AT4G18440.
3) AMP <=> ADP. ATP + AMP <=> 2 ADP (R00127, EC 2.7.4.3). Catalysed by adenylate kinase: ADK (AT2G37250), AT2G39270, AT3G01820, AT5G35170, AMK2 (AT5G47840), AT5G50370, ADK1 (AT5G63400); adenylate kinase: AAK6 (AT5G60340).
4) ADP <=> ATP. ATP + NDP <=> ADP + Nucleoside triphosphate (R00331, EC 2.7.4.6). Catalysed by nucleoside-diphosphate kinase: NDPK1, NDPK3, AT4G23900, NDPK2.

## Adenine ribonucleotide degradation, AMP => Urate (module M00958, partly present)
1) AMP => IMP. AMP + H2O <=> IMP + Ammonia (R00181, EC 3.5.4.6). Catalysed by AMP deaminase: FAC1 (AT2G38280).
2) IMP => Inosine. IMP + H2O <=> Inosine + Orthophosphate (R01126, EC 3.1.3.5). Catalysed by 5'/3'-nucleotidase: AT1G72880, AT4G14930.
3) From the substrate of step 1: AMP => Adenosine. AMP + H2O <=> Adenosine + Orthophosphate (R00183, EC 3.1.3.5). Catalysed by 5'/3'-nucleotidase: AT1G72880, AT4G14930.
4) Adenosine => Inosine. Reaction R01560. No gene is listed for this step.
5) Inosine <=> Hypoxanthine. Reaction R01863. No gene is listed for this step.
6) Hypoxanthine => Xanthine. Hypoxanthine + NAD+ + H2O <=> Xanthine + NADH + H+ (R01768, EC 1.17.1.4). Catalysed by xanthine dehydrogenase/oxidase: XDH1 (AT4G34890), XDH2 (AT4G34900). Alternatively: Hypoxanthine + Oxygen + H2O <=> Xanthine + Hydrogen peroxide (R01769, EC 1.17.3.2). Catalysed by xanthine dehydrogenase/oxidase: XDH1, XDH2.
7) Xanthine => Urate. Xanthine + NAD+ + H2O <=> Urate + NADH + H+ (R02103, EC 1.17.1.4). Catalysed by xanthine dehydrogenase/oxidase: XDH1, XDH2. Alternatively: Xanthine + H2O + Oxygen <=> Urate + Hydrogen peroxide (R02107, EC 1.17.3.2). Catalysed by xanthine dehydrogenase/oxidase: XDH1, XDH2.

## Further reactions
- GMP => Guanosine. GMP + H2O <=> Guanosine + Orthophosphate (R01227, EC 3.1.3.5). Catalysed by 5'/3'-nucleotidase: AT1G72880, AT4G14930.
- ADP => AMP. ADP + H2O <=> AMP + Orthophosphate (R00122, EC 3.6.1.5). Catalysed by apyrase: AT1G14230, AT1G14240, AT1G14250, AT2G02970; apyrase: APY1 (AT3G04080), APY2 (AT5G18280).
- Adenine <=> AMP. AMP + Diphosphate <=> Adenine + 5-Phospho-alpha-D-ribose 1-diphosphate (R00190, EC 2.4.2.7). Catalysed by adenine phosphoribosyltransferase: APT1 (AT1G27450), APT2 (AT1G80050), APT4 (AT4G12440), APT3 (AT4G22570), APT5 (AT5G11160).
- Hypoxanthine => IMP. IMP + Diphosphate <=> Hypoxanthine + 5-Phospho-alpha-D-ribose 1-diphosphate (R01132, EC 2.4.2.8). Catalysed by hypoxanthine phosphoribosyltransferase: HGPT (AT1G71750).
- GDP => GMP. GDP + H2O <=> GMP + Orthophosphate (R00328, EC 3.6.1.5). Catalysed by apyrase: AT1G14230, AT1G14240, AT1G14250, AT2G02970; apyrase: APY1, APY2.
- dGMP => Deoxyguanosine. dGMP + H2O <=> Deoxyguanosine + Orthophosphate (R01968, EC 3.1.3.5, 3.1.3.89). Catalysed by 5'/3'-nucleotidase: AT1G72880, AT4G14930; 5'-deoxynucleotidase: AT1G26160, AT2G23820.
- Guanine => GMP. GMP + Diphosphate <=> Guanine + 5-Phospho-alpha-D-ribose 1-diphosphate (R01229, EC 2.4.2.8). Catalysed by hypoxanthine phosphoribosyltransferase: HGPT.
- dGMP <=> dGDP. ATP + dGMP <=> ADP + dGDP (R02090, EC 2.7.4.8). Catalysed by guanylate kinase: GK-1, AT3G06200, AGK2.
- CDP => CMP. CDP + H2O <=> CMP + Orthophosphate (R00514, EC 3.6.1.5). Catalysed by apyrase: AT1G14230, AT1G14240, AT1G14250, AT2G02970; apyrase: APY1, APY2.
- Uracil => UMP. UMP + Diphosphate <=> Uracil + 5-Phospho-alpha-D-ribose 1-diphosphate (R00966, EC 2.4.2.9). Catalysed by uracil phosphoribosyltransferase: UPP (AT3G53900).
- UMP => Uridine. UMP + H2O <=> Uridine + Orthophosphate (R00963, EC 3.1.3.5). Catalysed by 5'/3'-nucleotidase: AT1G72880, AT4G14930.
- Uridine => UMP. ATP + Uridine <=> ADP + UMP (R00964, EC 2.7.1.48). Catalysed by uridine kinase: AT1G26190, UKL3 (AT1G55810), AT1G73980, UKL2 (AT3G27190), UKL5 (AT3G27440), UKL4 (AT4G26510), UK/UPRT1 (AT5G40870).
- Uridine => UMP. GTP + Uridine <=> GDP + UMP (R00968, EC 2.7.1.48). Catalysed by uridine kinase: AT1G26190, UKL3, AT1G73980, UKL2, UKL5, UKL4, UK/UPRT1.
- Uridine => Uracil. Uridine + H2O <=> Uracil + D-Ribose (R01080, EC 3.2.2.3). Catalysed by uridine nucleosidase: URH2 (AT1G05620), URH1 (AT2G36310).
- CMP => Cytidine. CMP + H2O <=> Cytidine + Orthophosphate (R00511, EC 3.1.3.5, 3.1.3.91). Catalysed by 5'/3'-nucleotidase: AT1G72880, AT4G14930; 7-methylguanosine nucleotidase: AT2G38680.
- Cytidine => CMP. ATP + Cytidine <=> ADP + CMP (R00513, EC 2.7.1.48). Catalysed by uridine kinase: AT1G26190, UKL3, AT1G73980, UKL2, UKL5, UKL4, UK/UPRT1.
- CMP <=> CDP. ATP + CMP <=> ADP + CDP (R00512, EC 2.7.4.14). Catalysed by UMP-CMP kinase: AT3G60180, AT4G25280, PYR6.
- Cytidine => CMP. GTP + Cytidine <=> GDP + CMP (R00517, EC 2.7.1.48). Catalysed by uridine kinase: AT1G26190, UKL3, AT1G73980, UKL2, UKL5, UKL4, UK/UPRT1.
- Cytidine => Uridine. Cytidine + H2O <=> Uridine + Ammonia (R01878, EC 3.5.4.5). Catalysed by cytidine deaminase: CDA1 (AT2G19570), AT4G29570, AT4G29600, AT4G29610, AT4G29620, AT4G29630, AT4G29640.
- dCTP => dCMP. dCTP + H2O <=> dCMP + Diphosphate (R01668, EC 3.6.1.12). Catalysed by dCTP diphosphatase: AT3G25400.
- dCMP => dUMP. dCMP + H2O <=> dUMP + Ammonia (R01663, EC 3.5.4.12). Catalysed by dCMP deaminase: AT3G48540.
- dUMP => dUDP. ATP + dUMP <=> ADP + dUDP (R02098, EC 2.7.4.9). Catalysed by dTMP kinase: ZEU1.
- dUMP => Deoxyuridine. dUMP + H2O <=> Deoxyuridine + Orthophosphate (R02102, EC 3.1.3.5, 3.1.3.89). Catalysed by 5'/3'-nucleotidase: AT1G72880, AT4G14930; 5'-deoxynucleotidase: AT1G26160, AT2G23820.
- Deoxyuridine => dUMP. ATP + Deoxyuridine <=> ADP + dUMP (R02099, EC 2.7.1.21). Catalysed by thymidine kinase: TK1a (AT3G07800), TK1b (AT5G23070).
- dCMP => Deoxycytidine. dCMP + H2O <=> Deoxycytidine + Orthophosphate (R01664, EC 3.1.3.5, 3.1.3.89). Catalysed by 5'/3'-nucleotidase: AT1G72880, AT4G14930; 5'-deoxynucleotidase: AT1G26160, AT2G23820.
- dCMP <=> dCDP. ATP + dCMP <=> ADP + dCDP (R01665, EC 2.7.4.14). Catalysed by UMP-CMP kinase: AT3G60180, AT4G25280, PYR6.
- Deoxycytidine => Deoxyuridine. Deoxycytidine + H2O <=> Deoxyuridine + Ammonia (R02485, EC 3.5.4.5). Catalysed by cytidine deaminase: CDA1, AT4G29570, AT4G29600, AT4G29610, AT4G29620, AT4G29630, AT4G29640.
- dTMP => Thymidine. dTMP + H2O <=> Thymidine + Orthophosphate (R01569, EC 3.1.3.5, 3.1.3.89). Catalysed by 5'/3'-nucleotidase: AT1G72880, AT4G14930; 5'-deoxynucleotidase: AT1G26160, AT2G23820.
- Thymidine => dTMP. ATP + Thymidine <=> ADP + dTMP (R01567, EC 2.7.1.21). Catalysed by thymidine kinase: TK1a, TK1b.
- dTDP => dTMP. dTDP + H2O <=> dTMP + Orthophosphate (R02092, EC 3.6.1.5). Catalysed by apyrase: AT1G14230, AT1G14240, AT1G14250, AT2G02970; apyrase: APY1, APY2.
- dTTP => dTDP. dTTP + H2O <=> dTDP + Orthophosphate (R02095, EC 3.6.1.5). Catalysed by apyrase: AT1G14230, AT1G14240, AT1G14250, AT2G02970; apyrase: APY1, APY2.
- dTTP => dTMP. dTTP + H2O <=> dTMP + Diphosphate (R11323, EC 3.6.1.9). Catalysed by ectonucleotide pyrophosphatase/phosphodiesterase family member 1/3: AT4G29680.
- Adenosine <=> AMP. ATP + Adenosine <=> ADP + AMP (R00185, EC 2.7.1.20). Catalysed by adenosine kinase: ADK1 (AT3G09820), ADK2 (AT5G03300).
- Xanthine => Xanthosine 5'-phosphate. Xanthosine 5'-phosphate + Diphosphate <=> Xanthine + 5-Phospho-alpha-D-ribose 1-diphosphate (R02142, EC 2.4.2.8). Catalysed by hypoxanthine phosphoribosyltransferase: HGPT.
- Xanthosine 5'-phosphate => Xanthosine. Xanthosine 5'-phosphate + H2O <=> Xanthosine + Orthophosphate (R02719, EC 3.1.3.5). Catalysed by 5'/3'-nucleotidase: AT1G72880, AT4G14930.
- ATP => ADP. ATP + H2O <=> ADP + Orthophosphate (R00086, EC 3.6.1.15, 3.6.1.5). Catalysed by apyrase: AT1G14230, AT1G14240, AT1G14250, AT2G02970; nucleoside-triphosphatase: AT5G66005; apyrase: APY1, APY2.
- ATP => AMP. ATP + H2O <=> AMP + Diphosphate (R00087, EC 3.6.1.9). Catalysed by ectonucleotide pyrophosphatase/phosphodiesterase family member 1/3: AT4G29680.
- GTP => GDP. GTP + H2O <=> GDP + Orthophosphate (R00335, EC 3.6.1.5). Catalysed by apyrase: AT1G14230, AT1G14240, AT1G14250, AT2G02970; apyrase: APY1, APY2.
- GTP => GMP. GTP + H2O <=> GMP + Diphosphate (R00426, EC 3.6.1.9). Catalysed by ectonucleotide pyrophosphatase/phosphodiesterase family member 1/3: AT4G29680.
- UTP => UDP. UTP + H2O <=> UDP + Orthophosphate (R00159, EC 3.6.1.5). Catalysed by apyrase: AT1G14230, AT1G14240, AT1G14250, AT2G02970; apyrase: APY1, APY2.
- UTP => UMP. UTP + H2O <=> UMP + Diphosphate (R00662, EC 3.6.1.9). Catalysed by ectonucleotide pyrophosphatase/phosphodiesterase family member 1/3: AT4G29680.
- CTP => CMP. CTP + H2O <=> CMP + Diphosphate (R00515, EC 3.6.1.9). Catalysed by ectonucleotide pyrophosphatase/phosphodiesterase family member 1/3: AT4G29680.
- CTP => CDP. CTP + H2O <=> CDP + Orthophosphate (R00569, EC 3.6.1.5). Catalysed by apyrase: AT1G14230, AT1G14240, AT1G14250, AT2G02970; apyrase: APY1, APY2.
- XTP => Xanthosine 5'-phosphate. XTP + H2O <=> Xanthosine 5'-phosphate + Diphosphate (R02720, EC 3.6.1.66). Catalysed by XTP/dITP diphosphohydrolase: AT4G13720.
- dIDP <=> dITP. ATP + dIDP <=> ADP + dITP (R03530, EC 2.7.4.6). Catalysed by nucleoside-diphosphate kinase: NDPK1, NDPK3, AT4G23900, NDPK2.
- dITP => 2'-Deoxyinosine 5'-phosphate. dITP + H2O <=> 2'-Deoxyinosine 5'-phosphate + Diphosphate (R03531, EC 3.6.1.66). Catalysed by XTP/dITP diphosphohydrolase: AT4G13720.
- 2'-Deoxyinosine 5'-phosphate => Deoxyinosine. 2'-Deoxyinosine 5'-phosphate + H2O <=> Deoxyinosine + Orthophosphate (R12958, EC 3.1.3.5, 3.1.3.89). Catalysed by 5'/3'-nucleotidase: AT1G72880, AT4G14930; 5'-deoxynucleotidase: AT1G26160, AT2G23820.
- ITP => IDP. ITP + H2O <=> IDP + Orthophosphate (R00719, EC 3.6.1.5). Catalysed by apyrase: AT1G14230, AT1G14240, AT1G14250, AT2G02970; apyrase: APY1, APY2.
- IDP <=> ITP. ATP + IDP <=> ADP + ITP (R00722, EC 2.7.4.6). Catalysed by nucleoside-diphosphate kinase: NDPK1, NDPK3, AT4G23900, NDPK2.
- IDP => IMP. IDP + H2O <=> IMP + Orthophosphate (R00961, EC 3.6.1.5). Catalysed by apyrase: AT1G14230, AT1G14240, AT1G14250, AT2G02970; apyrase: APY1, APY2.
- dAMP <=> dADP. ATP + dAMP <=> ADP + dADP (R01547, EC 2.7.4.3). Catalysed by adenylate kinase: ADK, AT2G39270, AT3G01820, AT5G35170, AMK2, AT5G50370, ADK1; adenylate kinase: AAK6.
- dAMP => Deoxyadenosine. dAMP + H2O <=> Deoxyadenosine + Orthophosphate (R02088, EC 3.1.3.5, 3.1.3.89). Catalysed by 5'/3'-nucleotidase: AT1G72880, AT4G14930; 5'-deoxynucleotidase: AT1G26160, AT2G23820.

## Modules complete in this genome
- Adenine ribonucleotide biosynthesis, IMP => ADP,ATP (M00049)
- Guanine ribonucleotide biosynthesis, IMP => GDP,GTP (M00050)
- Pyrimidine ribonucleotide biosynthesis, UMP => UDP/UTP,CDP/CTP (M00052)
- Deoxyribonucleotide biosynthesis, ADP/GDP/CDP/UDP => dATP/dGTP/dCTP/dUTP (M00053)
- Pyrimidine deoxyribonucleotide biosynthesis, UDP => dTTP (M00938)
